One subsystem of 2585117.3 (emmamglass/ProbioticsAndWomensHealth), a genome-scale metabolic model of Alistipes onderdonkii subsp. vulgaris: 15 reactions and 10 genes.
The model file names no subsystems; reactions are grouped by the subsystem or pathway that their identifiers have in BiGG, VMH, KEGG or MetaCyc, so a group may be only a fragment of its pathway.
Gene identifiers with a prefix, such as ceh:CEW89_19180, appear to be sequence matches in KEGG and can belong to other species.

- ATP + Propionyl-CoA + H2CO3 -> D-methylmalonyl-CoA + ADP + Phosphate + H+ in the cytosol. Propionyl-Coa Carboxylase (EC 6.4.1.3), encoded by ceh:CEW89_19180.
- L-methylmalonyl-CoA <-> D-methylmalonyl-CoA in the cytosol. Methylmalonyl-Coa Epimerase (EC 5.1.99.1), encoded by aok:A3BBH6_25230.
- 3-Oxo-2-methylpropanoate + H2O + NAD <-> Methylmalonate + NADH + 2 H+ in the cytosol. (S)-Methylmalonate semialdehyde:NAD+ oxidoreductase (EC 1.2.1.3), encoded by sld:T261_0279.
- L-Valine + 2-Oxoglutarate <-> L-Glutamate + 3-Methyl-2-oxobutanoate in the cytosol. Valine Transaminase (EC 2.6.1.42, 2.6.1.6), encoded by aok:A3BBH6_13060 or ald:GFH31_11245.
- L-Isoleucine + 2-Oxoglutarate <-> L-Glutamate + 3MOP in the cytosol. Isoleucine Transaminase (EC 2.6.1.42), encoded by aok:A3BBH6_13060 or ald:GFH31_11245.
- L-Leucine + 2-Oxoglutarate <-> L-Glutamate + 4MOP in the cytosol. BRANCHED-CHAINAMINOTRANSFERLEU-RXN (EC 2.6.1.42, 2.6.1.6, 2.6.1.67), encoded by aok:A3BBH6_13060 or ald:GFH31_11245.
- TPP + 4MOP + H+ <-> 3-Methyl-1-hydroxybutyl-TPP + CO2 in the cytosol. 3-methyl-2-oxobutanoate dehydrogenase, 4-Methyl-2-oxopentanoate transforming (EC 1.2.4.4), encoded by stq:Spith_2022.
- 3MOP + TPP + H+ <-> 2-Methyl-1-hydroxybutyl-TPP + CO2 in the cytosol. 3-methyl-2-oxobutanoate dehydrogenase, 3-Methyl-2-oxopentanoate transforming (EC 1.2.4.4), encoded by stq:Spith_2022.
- TPP + H+ + 3-Methyl-2-oxobutanoate <-> CO2 + 2-Methyl-1-hydroxypropyl-TPP in the cytosol. 3-methyl-2-oxobutanoate dehydrogenase (EC 1.2.4.4), encoded by stq:Spith_2022.
- 2-Methyl-1-hydroxypropyl-TPP + Lipoamide <-> TPP + S-(2-Methylpropionyl)-dihydrolipoamide in the cytosol. 3-methyl-2-oxobutanoate dehydrogenase, 2-Methyl-1-hydroxypropyl-ThPP transforming (EC 1.2.4.4), encoded by stq:Spith_2022.
- Methacrylyl-CoA + H2O <-> (S)-3-Hydroxyisobutyryl-CoA in the cytosol. (S)-3-Hydroxyisobutyryl-CoA hydro-lyase (EC 4.2.1.17), encoded by dex:HWD60_13890.
- 2-methyl-3-hydroxy-butyryl-CoA <-> Tiglyl-CoA + H2O in the cytosol. Unsaturated Acyl-Coa Hydratase (EC 4.2.1.17), encoded by dex:HWD60_13890.
- L-methylmalonyl-CoA <-> Succinyl-CoA in the cytosol. (R)-Methylmalonyl-Coa Coa-Carbonylmutase (EC 5.4.99.2), encoded by aok:A3BBH6_03240 or aok:A3BBH6_03250.
- Isovaleryl-CoA + FAD <-> FADH2 + Dimethylacryloyl-CoA in the cytosol. Isovaleryl-Coa Dehydrogenase (EC 1.3.8.4, 1.3.99.10, 1.3.99.3), encoded by laj:A0128_11770.
- Dimethylacryloyl-CoA + H2O <-> 3-Hydroxyisovaleryl-CoA in the cytosol. Enoyl-Coa Hydratase, 3-Hydroxyisovaleryl-Coa Forming (EC 4.2.1.17), encoded by dex:HWD60_13890.

Genes: stq:Spith_2022, ceh:CEW89_19180, sld:T261_0279, aok:A3BBH6_13060, ald:GFH31_11245, dex:HWD60_13890, aok:A3BBH6_25230, aok:A3BBH6_03240, aok:A3BBH6_03250, laj:A0128_11770

Subsystem: Valine, leucine and isoleucine degradation